Path2Models BMID000000142305: Starch and sucrose metabolism
Organism: [Eubacterium] cylindroides T2-87
6 reactions and 6 genes.
The model assigns no subsystems; reactions are grouped by the KEGG pathway of their KEGG reaction, so a group may be only a fragment of its pathway. Arrows are two-way because the pipeline did not curate directions.

1. alpha-D-Glucose 6-phosphate ketol-isomerase (MNXR35757_i), EC 5.3.1.9
   beta-D-fructofuranose 6-phosphate(2-) <=> alpha-D-glucose 6-phosphate(2-)  (intracellular)
   Genes: EC1_01640 or EC1_12320

2. alpha-D-Glucose 1-phosphate 1,6-phosphomutase (MNXR34277_i), EC 5.4.2.10, 5.4.2.2, 5.4.2.5, 5.4.2.6, 5.4.2.8
   alpha-D-glucose 6-phosphate(2-) <=> alpha-D-glucose 1-phosphate(2-)  (intracellular)
   Genes: EC1_09150

3. 1,4-alpha-D-Glucan:1,4-alpha-D-glucan 4-alpha-D-glycosyltransferase (MNXR59801_i), EC 2.4.1.25
   maltose <=> D-glucopyranose + linear maltodextrin  (intracellular)
   Genes: EC1_14420

4. ADP-glucose:1,4-alpha-D-glucan 4-alpha-D-glucosyltransferase (MNXR59368_i), EC 2.4.1.21
   linear maltodextrin + ADP <=> ADP-D-glucose + linear maltodextrin  (intracellular)
   Genes: EC1_09100

5. maltose glucohydrolase (MNXR14508_i), EC 3.2.1.20
   maltose + H2O <=> 2 alpha-D-glucose  (intracellular)
   Genes: EC1_14420

6. 1,4-alpha-D-Glucan glucanohydrolase (MNXR14946_i), EC 3.2.1.1
   starch <=> starch + H2O  (intracellular)
   Genes: EC1_16740